Bordetella pertussis Tohama I (ModelSEED/ProjectNotebooks): Terpenoid backbone biosynthesis
Organism: Bordetella pertussis Tohama I
12 reactions and 8 genes.
The model file names no subsystems; reactions are grouped by the subsystem or pathway that their identifiers have in BiGG, VMH, KEGG or MetaCyc, so a group may be only a fragment of its pathway.

1. dimethyallyl diphosphate:NADP+ oxidoreductase, EC 1.17.1.2
   1-Hydroxy-2-methyl-2-butenyl 4-diphosphate + NADPH + H+ -> DMAPP + NADP + H2O  (cytosol)
   Genes: peg_1087

2. Dimethylallyl-diphosphate:isopentenyl-diphosphate, EC 2.5.1.1
   DMAPP + Isopentenyldiphosphate -> PPi + Geranyldiphosphate  (cytosol)
   Genes: peg_650 or peg_2472

3. Geranyl-diphosphate:isopentenyl-diphosphate geranyltrans-transferase, EC 2.5.1.10
   Geranyldiphosphate + Isopentenyldiphosphate -> PPi + Farnesyldiphosphate  (cytosol)
   Genes: peg_650 or peg_2472

4. trans,trans-Farnesyl-diphosphate:isopentenyl-diphosphate, EC 2.5.1.29
   Farnesyldiphosphate + Isopentenyldiphosphate -> PPi + Geranylgeranyl diphosphate  (cytosol)
   Genes: peg_650 or peg_2472

5. isopentenyl-diphosphate:NAD(P)+ oxidoreductase, EC 1.17.1.2
   1-Hydroxy-2-methyl-2-butenyl 4-diphosphate + NADPH + H+ -> NADP + Isopentenyldiphosphate + H2O  (cytosol)
   Genes: peg_1087

6. di-trans,poly-cis-Decaprenyl-diphosphate:isopentenyl-diphosphate, EC 2.5.1.31
   trans,trans,cis-Geranylgeranyl diphosphate + 7 Isopentenyldiphosphate -> 7 PPi + Bactoprenyl diphosphate  (cytosol)
   Genes: peg_1243

7. 1-hydroxy-2-methyl-2-(E)-butenyl 4-diphosphate reductase (ipdp), EC 1.17.1.2
   1-Hydroxy-2-methyl-2-butenyl 4-diphosphate + NADH + H+ -> NAD + Isopentenyldiphosphate + H2O  (cytosol)
   Genes: peg_1087

8. 1-Deoxy-D-xylulose-5-phosphate isomeroreductase, EC 1.1.1.267
   NADP + 2-C-methyl-D-erythritol4-phosphate <-> NADPH + H+ + 1-deoxy-D-xylulose5-phosphate  (cytosol)
   Genes: peg_1245

9. 1-hydroxy-2-methyl-2-(E)-butenyl 4-diphosphate reductase (dmpp), EC 1.17.1.2
   1-Hydroxy-2-methyl-2-butenyl 4-diphosphate + NADH + H+ -> DMAPP + NAD + H2O  (cytosol)
   Genes: peg_1087

10. CTP: 2-C-Methyl-D-erythritol 4-phosphate cytidylyltransferase, EC 2.7.7.60
   2-C-methyl-D-erythritol4-phosphate + CTP <-> 4--cytidine5-diphospho-2-C-methyl-D-erythritol + PPi  (cytosol)
   Genes: peg_754

11. ATP: 4-(Cytidine 5'-diphospho)-2-C-methyl-D-erythritol, EC 2.7.1.148
   4--cytidine5-diphospho-2-C-methyl-D-erythritol + ATP <-> 2-phospho-4--cytidine5-diphospho-2-C-methyl-D-erythritol + ADP  (cytosol)
   Genes: peg_2763

12. 2-Phospho-4-(cytidine 5'-diphospho)-2-C-methyl-D-erythritol, EC 4.6.1.12
   2-phospho-4--cytidine5-diphospho-2-C-methyl-D-erythritol <-> CMP + 2-C-methyl-D-erythritol2-4-cyclodiphosphate  (cytosol)
   Genes: peg_755